Fructoselysine and Psicoselysine Degradation (PW501119)

Organism: Enterobacter cancerogenus ATCC 35316
Category: Metabolic
Propagated by homology from PW002049

Summary:
Fructosamines are compounds that result from glycation reactions between a sugar and a primary amine, followed by isomerization via the Amadori rearrangement. In fructoselysine degradation, fructoselysine firstly converts to 1-[(5-Amino-5-carboxypentyl)amino]-1-deoxyfructose by protein frlC, and then 1-[(5-Amino-5-carboxypentyl)amino]-1-deoxyfructose is transformed to fructoselysine-6-phosphate by fructoselysine kinase which is powered by ATP. Fructoselysine-6-phosphate finally degrades to β-D-Glucose 6-phosphate and L-lysine by fructoselysine 6-phosphate deglycase.